One subsystem of AGORA2 Clostridium sp SY8519, a genome-scale metabolic model of Clostridium sp SY8519, version 2.01: 4 reactions and 8 genes.

1. Acetoacetyl Coenzyme A:Acetate Coa-Transferase, EC 6.2.1.16
   Acetoacetate + ATP + Coenzyme A → Acetoacetyl-CoA + AMP + Diphosphate  (cytosol)
   Genes: 1042156.7.peg.655 or 1042156.7.peg.1550 or 1042156.7.peg.2215

2. 2-Oxobutanoate formate lyase, EC 2.3.1.54
   2-Oxobutanoate + Coenzyme A → Formate + Propanoyl-CoA  (cytosol)
   Genes: 1042156.7.peg.481 or 1042156.7.peg.1507

3. Phosphate acetyltransferase, EC 2.3.1.8
   hydrogenphosphate + Propanoyl-CoA → Coenzyme A + Propanoyl phosphate  (cytosol)
   Genes: 1042156.7.peg.1176 or 1042156.7.peg.81

4. Propionate kinase, EC 2.7.2.1
   ADP + Propanoyl phosphate ⇌ ATP + Propionate  (cytosol)
   Genes: 1042156.7.peg.2186

Subsystem: Propanoate metabolism